One subsystem of Path2Models BMID000000141896, a genome-scale metabolic model of Deinococcus maricopensis (strain DSM 21211 / LMG 22137 / NRRL B-23946 / LB-34): 2 reactions and 4 genes.
The model assigns no subsystems; reactions are grouped by the KEGG pathway of their KEGG reaction, so a group may be only a fragment of its pathway. Arrows are two-way because the pipeline did not curate directions.

1. ATP:D-glucose 6-phosphotransferase, EC 2.7.1.1, 2.7.1.2
   H(+) + beta-D-glucose 6-phosphate(2-) + ADP <-> ATP + D-glucopyranose  (intracellular)
   Genes: Deima_2984 or Deima_3077

2. FMNH2:NADP+ oxidoreductase, EC 1.5.1.-, 1.5.1.29, 1.5.1.38, 1.5.1.39
   2 H(+) + flavin mononucleotide + NADPH <-> FMNH2 + NADP(+)  (intracellular)
   Genes: MetaCyc_GHZG_3334_MONOMER or MetaCyc_GHZG_795_MONOMER

Subsystem: Butirosin and neomycin biosynthesis